862517.3 (emmamglass/ProbioticsAndWomensHealth): Phenylalanine, tyrosine and tryptophan biosynthesis
Organism: Peptoniphilus duerdenii ATCC BAA-1640
11 reactions and 10 genes.
The model file names no subsystems; reactions are grouped by the subsystem or pathway that their identifiers have in BiGG, VMH, KEGG or MetaCyc, so a group may be only a fragment of its pathway.
Identifiers like cbn:CbC4_2360 are KEGG genes, often of other species, which seem to stand in for this genome's matching genes.

1. 3-Phosphoshikimate 1-Carboxyvinyltransferase (rxn33166_c), EC 2.5.1.19
   Phosphoenolpyruvate + 3-phosphoshikimate → 5-O--1-Carboxyvinyl-3-phosphoshikimate + Phosphate  (cytosol)
   Genes: cbn:CbC4_2360 or cpro:CPRO_11840

2. Chorismate Synthase (rxn32460_c), EC 4.2.3.5
   5-O--1-Carboxyvinyl-3-phosphoshikimate → Chorismate + Phosphate  (cytosol)
   Genes: alti:ALE3EI_2253

3. ANS (rxn38043_c), EC 4.1.3.27
   L-Glutamine + Chorismate → Pyruvate + L-Glutamate + H+ + Anthranilate  (cytosol)
   Genes: sen:SACE_5354

4. ANPRT (rxn38274_c), EC 2.4.2.18
   Anthranilate + PRPP → N-5-phosphoribosyl-anthranilate + PPi + H+  (cytosol)
   Genes: daa:AKL17_1428

5. Chorismate Pyruvate-Lyase (Amino-Accepting; Anthranilate-Forming) (rxn32242_c), EC 4.1.3.27
   NH3 + Chorismate → H2O + Pyruvate + H+ + Anthranilate  (cytosol)
   Genes: sen:SACE_5354

6. L-arogenate:2-oxoglutarate aminotransferase (rxn37694_c), EC 2.6.1.57, 2.6.1.78
   Pretyrosine + Oxaloacetate ⇌ Prephenate + L-Aspartate  (cytosol)
   Genes: mdv:C5Q96_00430

7. Prephenate Dehydratase (rxn33346_c), EC 4.2.1.51, 4.2.1.91
   H+ + Prephenate → H2O + CO2 + Phenylpyruvate  (cytosol)
   Genes: pap:PSPA7_1651

8. Dahpsyn-Rxn.N (rxn38069_c), EC 2.5.1.54, 4.1.2.15
   H2O + Phosphoenolpyruvate + D-Erythrose4-phosphate → DAHP + Phosphate  (cytosol)
   Genes: cld:CLSPO_c20040

9. 3-Dehydroquinate-Synthase-Rxn.D (rxn32559_c), EC 4.2.3.4
   DAHP → Phosphate + 5-Dehydroquinate  (cytosol)
   Genes: cac:CA_C0894

10. 3-DEHYDROQUINATE-DEHYDRATASE-RXN (rxn30580_c), EC 4.2.1.10
   5-Dehydroquinate ⇌ 3-Dehydroshikimate + H2O  (cytosol)
   Genes: euu:ADJ67_02730

11. L-Arogenate hydro-lyase (decarboxylating) (rxn19253_c), EC 4.2.1.51, 4.2.1.91
   H+ + Pretyrosine → H2O + CO2 + L-Phenylalanine  (cytosol)
   Genes: pap:PSPA7_1651